Citric Acid Cycle in Bacillus subtilis subsp. subtilis str. 168
Subsystem of AzH1_transposed_filled_constrained (YahyaFarooqi/AntiGEM), a genome-scale metabolic model of Bacillus subtilis subsp. subtilis str. 168. It holds 7 reactions and 12 genes.
The model file names no subsystems; reactions are grouped by the subsystem or pathway that their identifiers have in BiGG, VMH, KEGG or MetaCyc, so a group may be only a fragment of its pathway.

1. Aconitate hydratase, EC 4.2.1.3
   Citrate <=> Isocitrate  (cytosol)
   Genes: citB [BSU18000]
   Rhea 10339, 10336; KEGG R01324; MetaNetX MNXR95384

2. Isocitrate dehydrogenase (NADP), EC 1.1.1.42
   Isocitrate + Nicotinamide adenine dinucleotide phosphate <=> 2-Oxoglutarate + CO2 + Nicotinamide adenine dinucleotide phosphate - reduced  (cytosol)
   Genes: icd [BSU29130]
   Rhea 19629, 19630; KEGG R00267; MetaNetX MNXR100781

3. 2-Oxogluterate dehydrogenase, EC 1.2.1.52, 2.3.1.61, 1.8.1.4, 1.2.4.2
   2-Oxoglutarate + Coenzyme A + Nicotinamide adenine dinucleotide => CO2 + Nicotinamide adenine dinucleotide - reduced + Succinyl-CoA  (cytosol)
   Genes: odhA [BSU19370] and odhB [BSU19360] and pdhD [BSU14610]
   Rhea 27789, 27788; KEGG R08549; MetaNetX MNXR95655

4. Succinyl-CoA synthetase (ADP-forming), EC 6.2.1.5
   ADP + Phosphate + Succinyl-CoA => ATP + Coenzyme A + Succinate  (cytosol)
   Genes: sucC [BSU16090] and sucD [BSU16100]
   Rhea 17664, 17663; KEGG R00405; MetaNetX MNXR104635

5. Succinate dehydrogenase, EC 1.3.5.1
   Flavin adenine dinucleotide oxidized + Succinate => Flavin adenine dinucleotide reduced + Fumarate  (cytosol)
   Genes: sdhC [BSU28450] and sdhA [BSU28440] and sdhB [BSU28430]
   Rhea 30345, 30344; KEGG R00408; MetaNetX MNXR99636

6. Fumarase, EC 4.2.1.2
   Fumarate + H2O => L-Malate  (cytosol)
   Genes: fumC [BSU33040]
   Rhea 12463, 12461; KEGG R01082; MetaNetX MNXR99705

7. Malate dehydrogenase, EC 1.1.1.37, 1.1.1.299
   L-Malate + Nicotinamide adenine dinucleotide => H+ + Nicotinamide adenine dinucleotide - reduced + Oxaloacetate  (cytosol)
   Genes: mdh [BSU29120]
   Rhea 21432, 21433; KEGG R00342; MetaNetX MNXR101439

Genes: citB, odhA, odhB, pdhD, fumC, icd, mdh, sdhC, sdhA, sdhB, sucC, sucD